Biosynthesis of nucleotide sugars - Actinoalloteichus hoggarensis
KEGG pathway ahg01250
Organism: Actinoalloteichus hoggarensis (Prokaryotes > Bacteria > Actinomycetota > Actinoalloteichus)
Genes are placed on KEGG's reference pathway by orthology. The organism may not use every step.
Class: Pathway map

UDP-MurNAc biosynthesis, Fru-6P => UDP-MurNAc (module M00995, complete in this genome)
(1) D-Fructose 6-phosphate => D-Glucosamine 6-phosphate. L-Glutamine + D-Fructose 6-phosphate <=> L-Glutamate + D-Glucosamine 6-phosphate (R00768, EC 2.6.1.16). Catalysed by glutamine---fructose-6-phosphate transaminase (isomerizing): glmS1 (AHOG_01960), glmS3 (AHOG_25790).
(2) D-Glucosamine 6-phosphate => alpha-D-Glucosamine 1-phosphate. alpha-D-Glucosamine 1-phosphate <=> D-Glucosamine 6-phosphate (R02060, EC 5.4.2.10). Catalysed by phosphoglucosamine mutase: glmM (AHOG_25825).
(3) alpha-D-Glucosamine 1-phosphate => N-Acetyl-alpha-D-glucosamine 1-phosphate. Acetyl-CoA + alpha-D-Glucosamine 1-phosphate <=> CoA + N-Acetyl-alpha-D-glucosamine 1-phosphate (R05332, EC 2.3.1.157). Catalysed by bifunctional UDP-N-acetylglucosamine pyrophosphorylase / glucosamine-1-phosphate N-acetyltransferase: glmU (AHOG_03485).
(4) N-Acetyl-alpha-D-glucosamine 1-phosphate => UDP-N-acetyl-alpha-D-glucosamine. UTP + N-Acetyl-alpha-D-glucosamine 1-phosphate <=> Diphosphate + UDP-N-acetyl-alpha-D-glucosamine (R00416, EC 2.7.7.23). Catalysed by bifunctional UDP-N-acetylglucosamine pyrophosphorylase / glucosamine-1-phosphate N-acetyltransferase: glmU.
(5) UDP-N-acetyl-alpha-D-glucosamine => UDP-N-acetyl-3-(1-carboxyvinyl)-D-glucosamine. Phosphoenolpyruvate + UDP-N-acetyl-alpha-D-glucosamine <=> UDP-N-acetyl-3-(1-carboxyvinyl)-D-glucosamine + Orthophosphate (R00660, EC 2.5.1.7). Catalysed by UDP-N-acetylglucosamine 1-carboxyvinyltransferase: murA (AHOG_06815).
(6) UDP-N-acetyl-3-(1-carboxyvinyl)-D-glucosamine => UDP-N-acetylmuramate. UDP-N-acetylmuramate + NAD+ <=> UDP-N-acetyl-3-(1-carboxyvinyl)-D-glucosamine + NADH + H+ (R03191, EC 1.3.1.98). Catalysed by UDP-N-acetylmuramate dehydrogenase: murB (AHOG_02125). Alternatively: UDP-N-acetylmuramate + NADP+ <=> UDP-N-acetyl-3-(1-carboxyvinyl)-D-glucosamine + NADPH + H+ (R03192, EC 1.3.1.98). Catalysed by UDP-N-acetylmuramate dehydrogenase: murB.

dTDP-L-Rha biosynthesis, Glc-1P => dTDP-L-Rha (module M00793, complete in this genome)
(1) D-Glucose 1-phosphate => dTDP-glucose. dTTP + D-Glucose 1-phosphate <=> Diphosphate + dTDP-glucose (R02328, EC 2.7.7.24). Catalysed by glucose-1-phosphate thymidylyltransferase: rmlA1 (AHOG_02675), rmlA2 (AHOG_15125).
(2) dTDP-glucose => dTDP-4-oxo-6-deoxy-D-glucose. dTDP-glucose <=> dTDP-4-oxo-6-deoxy-D-glucose + H2O (R06513, EC 4.2.1.46). Catalysed by dTDP-glucose 4,6-dehydratase: strE1 (AHOG_09740), strE2 (AHOG_24585).
(3) dTDP-4-oxo-6-deoxy-D-glucose <=> dTDP-4-dehydro-beta-L-rhamnose (R06514, EC 5.1.3.13). Catalysed by dTDP-4-dehydrorhamnose 3,5-epimerase: rmlC (AHOG_26585).
(4) dTDP-4-dehydro-beta-L-rhamnose => dTDP-L-rhamnose. dTDP-L-rhamnose + NADP+ <=> dTDP-4-dehydro-beta-L-rhamnose + NADPH + H+ (R02777, EC 1.1.1.133). Catalysed by dTDP-4-dehydrorhamnose reductase: rmlD (AHOG_24580).

UDP-Gal biosynthesis, Gal => UDP-Gal (module M00554, complete in this genome)
(1) alpha-D-Galactose => alpha-D-Galactose 1-phosphate. ATP + alpha-D-Galactose <=> ADP + alpha-D-Galactose 1-phosphate (R01092, EC 2.7.1.6). Catalysed by galactokinase: galK (AHOG_08190).
(2) alpha-D-Galactose 1-phosphate => UDP-alpha-D-galactose. UDP-glucose + alpha-D-Galactose 1-phosphate <=> D-Glucose 1-phosphate + UDP-alpha-D-galactose (R00955, EC 2.7.7.12). Catalysed by UDPglucose--hexose-1-phosphate uridylyltransferase: galT (AHOG_03075).

UDP-Galf biosynthesis, UDP-Glc => UDP-Galf (module M01004, complete in this genome)
(1) UDP-glucose <=> UDP-alpha-D-galactose (R00291, EC 5.1.3.2). Catalysed by UDP-glucose 4-epimerase: AHOG_00630, AHOG_02225, galE1 (AHOG_08185), AHOG_12340.
(2) UDP-alpha-D-galactose <=> UDP-alpha-D-galactofuranose (R00505, EC 5.4.99.9). Catalysed by UDP-galactopyranose mutase: glf (AHOG_00670).

ADP-LDmanHep biosynthesis, sedoheptulose-7P => ADP-LDmanHep (module M00064, partly present)
(1) Sedoheptulose 7-phosphate <=> D-glycero-beta-D-manno-Heptose 7-phosphate (R05645, EC 5.3.1.28). Catalysed by D-sedoheptulose 7-phosphate isomerase: gmhA1 (AHOG_09760).
(2) D-glycero-beta-D-manno-Heptose 7-phosphate => D-glycero-beta-D-manno-Heptose 1,7-bisphosphate. ATP + D-glycero-beta-D-manno-Heptose 7-phosphate <=> ADP + D-glycero-beta-D-manno-Heptose 1,7-bisphosphate (R05646, EC 2.7.1.167). Catalysed by D-beta-D-heptose 7-phosphate kinase / D-beta-D-heptose 1-phosphate adenosyltransferase: hldE (AHOG_09765).
(3) D-glycero-beta-D-manno-Heptose 1,7-bisphosphate => D-glycero-beta-D-manno-Heptose 1-phosphate. D-glycero-beta-D-manno-Heptose 1,7-bisphosphate + H2O <=> D-glycero-beta-D-manno-Heptose 1-phosphate + Orthophosphate (R05647, EC 3.1.3.82). Catalysed by D-glycero-D-manno-heptose 1,7-bisphosphate phosphatase: gmhB2 (AHOG_11055).
(4) D-glycero-beta-D-manno-Heptose 1-phosphate => ADP-D-glycero-beta-D-manno-heptose. ATP + D-glycero-beta-D-manno-Heptose 1-phosphate <=> Diphosphate + ADP-D-glycero-beta-D-manno-heptose (R05644, EC 2.7.7.70). Catalysed by D-beta-D-heptose 7-phosphate kinase / D-beta-D-heptose 1-phosphate adenosyltransferase: hldE.
(5) ADP-D-glycero-beta-D-manno-heptose => ADP-L-glycero-beta-D-manno-heptose. Reaction R05176. No gene is listed for this step.

UDP-Glc biosynthesis, Glc => UDP-Glc (module M00549, partly present)
(1) alpha-D-Glucose => alpha-D-Glucose 6-phosphate. ATP + alpha-D-Glucose <=> ADP + alpha-D-Glucose 6-phosphate (R01786, EC 2.7.1.2). Catalysed by glucokinase: glkA1 (AHOG_08360), glkA2 (AHOG_22810), nagC5 (AHOG_27370). Alternatively: Polyphosphate + alpha-D-Glucose <=> Polyphosphate + alpha-D-Glucose 6-phosphate (R02189, EC 2.7.1.63). Catalysed by polyphosphate glucokinase: ppgK (AHOG_07910).
(2) alpha-D-Glucose 6-phosphate => D-Glucose 1-phosphate. Reaction R00959. No gene is listed for this step.
(3) D-Glucose 1-phosphate => UDP-glucose. UTP + D-Glucose 1-phosphate <=> Diphosphate + UDP-glucose (R00289, EC 2.7.7.9). Catalysed by UTP--glucose-1-phosphate uridylyltransferase: gtaB1 (AHOG_02050), gtaB2 (AHOG_03115).

dTDP-L-megosamine biosynthesis (module M00800, partly present)
(1) dTDP-4-oxo-6-deoxy-D-glucose => dTDP-3,4-dioxo-2,6-dideoxy-D-glucose. dTDP-4-oxo-6-deoxy-D-glucose <=> dTDP-3,4-dioxo-2,6-dideoxy-D-glucose + H2O (R05518, EC 4.2.1.159). Catalysed by dTDP-4-dehydro-6-deoxy-alpha-D-glucopyranose 2,3-dehydratase: AHOG_05435, AHOG_15160, AHOG_15195.
(2) dTDP-3,4-dioxo-2,6-dideoxy-D-glucose => dTDP-3-amino-2,3,6-trideoxy-4-keto-D-glucose. dTDP-3,4-dioxo-2,6-dideoxy-D-glucose + L-Glutamate <=> dTDP-3-amino-2,3,6-trideoxy-4-keto-D-glucose + 2-Oxoglutarate (R06631, EC 2.6.1.-). Catalysed by dTDP-3-amino-2,3,6-trideoxy-4-keto-D-glucose/dTDP-3-amino-3,4,6-trideoxy-alpha-D-glucose/dTDP-2,6-dideoxy-D-kanosamine transaminase: fdtB1 (AHOG_05440).
(3) dTDP-3-amino-2,3,6-trideoxy-4-keto-D-glucose => dTDP-3-N,N-dimethylamino-2,3,6-trideoxy-4-keto-D-glucose. Reaction R11045. No gene is listed for this step.
(4) dTDP-3-N,N-dimethylamino-2,3,6-trideoxy-4-keto-D-glucose <=> dTDP-3-N,N-dimethylamino-4-oxo-2,3,6-trideoxy-L-allose (R11046, EC 5.1.3.-). Catalysed by 5-epimerase: novW1 (AHOG_05430).
(5) dTDP-3-N,N-dimethylamino-4-oxo-2,3,6-trideoxy-L-allose => dTDP-L-megosamine. Reaction R11047. No gene is listed for this step.

GDP-D-Rha4N biosynthesis, Fru-6P => GDP-D-Rha4N (module M01006, partly present)
(1) D-Fructose 6-phosphate <=> D-Mannose 6-phosphate. D-Mannose 6-phosphate <=> D-Fructose 6-phosphate (R00772, EC 5.3.1.8). Catalysed by mannose-6-phosphate isomerase: manA2 (AHOG_24490).
(2) D-Mannose 6-phosphate <=> D-Mannose 1-phosphate (R01818, EC 5.4.2.8). Catalysed by phosphomannomutase: algC (AHOG_24505), AHOG_25180.
(3) D-Mannose 1-phosphate => GDP-mannose. Reaction R00885. No gene is listed for this step.
(4) GDP-mannose => GDP-4-dehydro-6-deoxy-D-mannose. Reaction R00888. No gene is listed for this step.
(5) GDP-4-dehydro-6-deoxy-D-mannose => GDP-4-amino-4,6-dideoxy-alpha-D-mannose. GDP-4-amino-4,6-dideoxy-alpha-D-mannose + 2-Oxoglutarate <=> GDP-4-dehydro-6-deoxy-D-mannose + L-Glutamate (R10460, EC 2.6.1.102). Catalysed by perosamine synthetase: stsC (AHOG_18370).

dTDP-D-desosamine biosynthesis (module M00797, partly present)
(1) dTDP-4-oxo-6-deoxy-D-glucose => dTDP-4-amino-4,6-dideoxy-D-glucose. Reaction R02773. No gene is listed for this step.
(2) dTDP-4-amino-4,6-dideoxy-D-glucose => dTDP-3-oxo-4,6-dideoxy-D-glucose. Reaction R08583. No gene is listed for this step.
(3) dTDP-3-oxo-4,6-dideoxy-D-glucose => dTDP-3-amino-3,4,6-trideoxy-D-glucose. dTDP-3-oxo-4,6-dideoxy-D-glucose + L-Glutamate <=> dTDP-3-amino-3,4,6-trideoxy-D-glucose + 2-Oxoglutarate (R06426, EC 2.6.1.106). Catalysed by dTDP-3-amino-3,4,6-trideoxy-alpha-D-glucose transaminase: fdtB2 (AHOG_15460); dTDP-3-amino-2,3,6-trideoxy-4-keto-D-glucose/dTDP-3-amino-3,4,6-trideoxy-alpha-D-glucose/dTDP-2,6-dideoxy-D-kanosamine transaminase: fdtB1.
(4) dTDP-3-amino-3,4,6-trideoxy-D-glucose => dTDP-D-desosamine. dTDP-3-amino-3,4,6-trideoxy-D-glucose + 2 S-Adenosyl-L-methionine <=> dTDP-D-desosamine + 2 S-Adenosyl-L-homocysteine (R06427, EC 2.1.1.234). Catalysed by dTDP-3-amino-3,4,6-trideoxy-alpha-D-glucopyranose N,N-dimethyltransferase: desVI (AHOG_15450).

GDP-DDmanHep biosynthesis, sedoheptulose-7P => GDP-DDmanHep (module M01028, partly present)
(1) Sedoheptulose 7-phosphate <=> D-glycero-alpha-D-manno-Heptose 7-phosphate (R09769, EC 5.3.1.28). Catalysed by D-sedoheptulose 7-phosphate isomerase: gmhA1.
(2) D-glycero-alpha-D-manno-Heptose 7-phosphate => D-glycero-alpha-D-manno-Heptose 1,7-bisphosphate. Reaction R09770. No gene is listed for this step.
(3) D-glycero-alpha-D-manno-Heptose 1,7-bisphosphate => D-glycero-alpha-D-manno-Heptose 1-phosphate. D-glycero-alpha-D-manno-Heptose 1,7-bisphosphate + H2O <=> D-glycero-alpha-D-manno-Heptose 1-phosphate + Orthophosphate (R09771, EC 3.1.3.83). Catalysed by D-glycero-D-manno-heptose 1,7-bisphosphate phosphatase: gmhB2.
(4) D-glycero-alpha-D-manno-Heptose 1-phosphate => GDP-D-glycero-alpha-D-manno-heptose. Reaction R09772. No gene is listed for this step.

Further reactions
dTDP-3-methyl-4-oxo-2,6-dideoxy-D-glucose <=> dTDP-3-methyl-4-oxo-2,6-dideoxy-L-allose (R08934, EC 5.1.3.-). Catalysed by 5-epimerase: novW1.
dTDP-4-oxo-2,6-dideoxy-D-allose <=> dTDP-4-oxo-2,6-dideoxy-L-mannose (R06433, EC 5.1.3.-). Catalysed by 5-epimerase: novW1.
dTDP-3,4-dioxo-2,6-dideoxy-D-glucose => dTDP-4-oxo-2,6-dideoxy-D-glucose. dTDP-3,4-dioxo-2,6-dideoxy-D-glucose + NADPH + H+ <=> dTDP-4-oxo-2,6-dideoxy-D-glucose + NADP+ (R05526, EC 1.1.1.384). Catalysed by dTDP-3,4-didehydro-2,6-dideoxy-alpha-D-glucose 3-reductase: afr3 (AHOG_15155), gfo1 (AHOG_15190).
D-Glucose 1-phosphate => CDP-glucose. CTP + D-Glucose 1-phosphate <=> Diphosphate + CDP-glucose (R00956, EC 2.7.7.33). Catalysed by glucose-1-phosphate cytidylyltransferase: rfbF (AHOG_26600).
dTDP-3-oxo-2,6-dideoxy-D-glucose <=> dTDP-2,6-dideoxy-D-kanosamine (R08928). Catalysed by dTDP-3-amino-2,3,6-trideoxy-4-keto-D-glucose/dTDP-3-amino-3,4,6-trideoxy-alpha-D-glucose/dTDP-2,6-dideoxy-D-kanosamine transaminase: fdtB1.
1,6-Anhydro-N-acetyl-beta-muramate => N-Acetylmuramic acid 6-phosphate. ATP + 1,6-Anhydro-N-acetyl-beta-muramate + H2O <=> ADP + N-Acetylmuramic acid 6-phosphate (R12755, EC 2.7.1.170). Catalysed by anhydro-N-acetylmuramic acid kinase: anmK (AHOG_23400).
UDP-glucose => UDP-glucuronate. UDP-glucose + H2O + 2 NAD+ <=> UDP-glucuronate + 2 NADH + 2 H+ (R00286, EC 1.1.1.22). Catalysed by UDPglucose 6-dehydrogenase: tuaD (AHOG_09780).
UDP-N-acetyl-alpha-D-glucosamine <=> UDP-N-acetyl-D-mannosamine (R00420, EC 5.1.3.14). Catalysed by UDP-N-acetylglucosamine 2-epimerase (non-hydrolysing): wbpI (AHOG_02040).
dTDP-3-amino-2,3,6-trideoxy-4-keto-D-glucose => dTDP-3-amino-2,3,6-trideoxy-C-methyl-D-erythro-hexopyranos-4-ulose. dTDP-3-amino-2,3,6-trideoxy-4-keto-D-glucose + S-Adenosyl-L-methionine <=> dTDP-3-amino-2,3,6-trideoxy-C-methyl-D-erythro-hexopyranos-4-ulose + S-Adenosyl-L-homocysteine (R06627). Catalysed by methylation protein EvaC: AHOG_05555.
dTDP-3-amino-2,3,6-trideoxy-C-methyl-D-erythro-hexopyranos-4-ulose <=> dTDP-L-4-oxovancosamine (R06628, EC 5.1.3.-). Catalysed by 5-epimerase: novW1.
dTDP-3-amino-2,3,6-trideoxy-4-keto-D-glucose <=> dTDP-3-amino-4-oxo-2,3,6-trideoxy-L-allose (R11138). Catalysed by 5-epimerase: novW1.
D-Glucose 1-phosphate => ADP-glucose. ATP + D-Glucose 1-phosphate <=> Diphosphate + ADP-glucose (R00948, EC 2.7.7.27). Catalysed by glucose-1-phosphate adenylyltransferase: glgC (AHOG_04425).
alpha-D-Glucose 6-phosphate <=> D-Fructose 6-phosphate (R13199, EC 5.3.1.9). Catalysed by glucose-6-phosphate isomerase: pgi (AHOG_11705).
UDP-L-arabinose <=> UDP-L-arabinofuranose (R09009, EC 5.4.99.9). Catalysed by UDP-galactopyranose mutase: glf.
D-Fructose => D-Fructose 6-phosphate. ATP + D-Fructose <=> ADP + D-Fructose 6-phosphate (R00760, EC 2.7.1.4). Catalysed by fructokinase: kdgK4 (AHOG_26035).

Modules complete in this genome
UDP-Gal biosynthesis, Gal => UDP-Gal (M00554)
dTDP-L-Rha biosynthesis, Glc-1P => dTDP-L-Rha (M00793)
UDP-GlcNAc biosynthesis, prokaryotes, Fru-6P => UDP-GlcNAc (M00909)
UDP-MurNAc biosynthesis, Fru-6P => UDP-MurNAc (M00995)
UDP-Galf biosynthesis, UDP-Glc => UDP-Galf (M01004)
